Reactions with no subsystem in Neisseria lactamica
Subsystem of 486.36 (emmamglass/Bacterial_Pathogens_GENRE_Database), a genome-scale metabolic model of Neisseria lactamica. It holds 118 reactions and 119 genes.
The model names genes by KEGG entries, such as rpa:RPA0753. These are probably homologs, not this organism's own genes.

reaction | equation | compartment | EC | gene rule | PMID
ATP:adenylylsulfate 3'-phosphotransferase | Adenylylselenate + ATP <=> 3'-Phosphoadenylylselenate + ADP + H+ | cytosol | 2.7.1.25 | rpa:RPA0753 or pmob:HG718_01310 or taz:TREAZ_1731 or trb:HB776_07385 or sno:Snov_3279 | -
N-Acetylmuramoyl-Ala amidohydrolase | N-Acetylmuramoyl-Ala + H2O <=> N-Acetyl-D-muramoate + L-Alanine | cytosol | 3.5.1.28 | roc:HF520_02550 or non:NOS3756_29020 or nla:NLA_4950 or sxy:BE24_13110 or rli:RLO149_c011420 | -
Protein Synthesis C | 1.527 L-Glutamate + 0.044 Glycine + 1.153 L-Alanine + 5.7e-05 L-Lysine + 0.414 L-Aspartate + 0.096 L-Arginine + 0.612 L-Serine + 0.123 L-Methionine + 0.004 L-Tryptophan + 0.313 L-Phenylalanine + 0.244 L-Tyrosine + 1.509 L-Leucine + 0.091 L-Histidine + 0.762 L-Proline + 0.249 L-Valine + 0.175 L-Threonine + 0.464 L-Isoleucine + 0.031 L-Cystine <=> Protein | cytosol | - | - | -
L-Leucyl-tRNA:protein leucyltransferase | Protein + L-Leucyl-tRNA <=> L-Leucyl-protein + tRNA | cytosol | 2.3.2.6 | nla:NLA_1640 | -
Ubiquitin Thiolesterase Otubain-Like Protein | N6,N6,N6-Trimethyl-L-lysine + Protein <=> Protein N6,N6,N6-trimethyl-L-lysine + H2O | cytosol | 3.4.-.- | - | -
rxn05787 | Protein <=> L-Glutamyl-tRNA-Glu | cytosol | - | - | -
L Glutamate Trna Glu Ligase Amp Forming | 33 ATP + 26 L-Glutamate + 12 tRNA-Glu <=> 22 PPi + 43 AMP + 39 H+ + 6 L-Glutamyl-tRNA-Glu | cytosol | - | - | -
Protein synthesis (B. subtilis) | 0.4928 L-Glutamate + 0.7723 Glycine + 0.5051 L-Alanine + 0.6114 L-Lysine + 0.2801 L-Aspartate + 0.3653 L-Arginine + 0.4928 L-Glutamine + 0.4091 L-Serine + 0.2145 L-Methionine + 0.1028 L-Tryptophan + 0.3329 L-Phenylalanine + 0.2097 L-Tyrosine + 0.1073 L-Cysteine + 0.6555 L-Leucine + 0.1546 L-Histidine + 0.3041 L-Proline + 0.2801 L-Asparagine + 0.5807 L-Valine + 0.3526 L-Threonine + 0.5107 L-Isoleucine <=> Protein | cytosol | - | - | -
Protein biosynthesis | 0.5 L-Alanine + 0.25 L-Arginine + 0.5 L-Asparagine + 0.5 L-Aspartate + 0.05 L-Cysteine + 0.25 L-Glutamine + 0.5 L-Glutamate + 0.5 Glycine + 0.05 L-Histidine + 0.5 L-Isoleucine + 0.5 L-Leucine + 0.5 L-Lysine + 0.25 L-Methionine + 0.5 L-Phenylalanine + 0.25 L-Proline + 0.5 L-Serine + 0.5 L-Threonine + 0.05 L-Tryptophan + 0.25 L-Tyrosine + 0.5 L-Valine + H2O + 20 ATP => Protein biosynthesis + 20 ADP + 20 Phosphate | cytosol | - | - | -
Biomass Reaction | 0.4 Protein biosynthesis + 0.15 RNA transcription + 0.05 DNA replication + 0.05 Lipid + 0.2 Cofactor Pool + 20 H2O + 20 ATP => Biomass + 20 ADP + 20 Phosphate | cytosol | - | - | -
Selenocysteine reductase | Pyridoxine phosphate + Selenocysteine <=> Pyridoxal phosphate + L-Alanine + H+ + Selenide | cytosol | - | - | -
acyl-ACP:sn-glycerol-3-phosphate 1-O-acyltransferase | Acyl-[acyl-carrier protein] + Glycerol-3-phosphate <=> 1-Acyl-sn-glycerol 3-phosphate + ACP | cytosol | 2.3.1.15 | nla:NLA_18550 or nmi:NMO_0964 | -
acyl-ACP:1-acyl-sn-glycerol-3-phosphate 2-O-acyltransferase | 1-Acyl-sn-glycerol 3-phosphate + Acyl-[acyl-carrier protein] <=> 1,2-diacyl-sn-glycerol 3-phosphate + ACP | cytosol | 2.3.1.51 | nla:NLA_3450 or mpz:Marpi_1870 or nmq:NMBM04240196_0908 | -
Butyryl [Acyl Carrier Protein] Malonyl [Acyl Carrier Protein] C Acyltransferase Decarboxylating | 18 H+ + 15 Butyryl-ACP + 4 Malonyl-acyl-carrierprotein- <=> 4 CO2 + 4 3-Oxohexanoyl-[acp] + 15 ACP | cytosol | - | - | -
glycerol-3-phosphate acyltransferase (C14:0) | Glycerol-3-phosphate + Myristoyl-ACP <=> 1-tetradecanoyl-sn-glycerol 3-phosphate + ACP | cytosol | 2.3.1.15 | - | -
1-tetradecanoyl-sn-glycerol 3-phosphate O-acyltransferase (n-C14:0) | 1-tetradecanoyl-sn-glycerol 3-phosphate + H+ + Myristoyl-ACP <=> 1,2-ditetradecanoyl-sn-glycerol 3-phosphate + ACP | cytosol | 2.3.1.51 | - | -
rxn41635_c | Stearoyl-[acyl-carrier protein] + 1-octadecanoyl-sn-glycerol 3-phosphate <=> ACP + (2R)-2,3-bis(octadecanoyloxy)propyl phosphate | cytosol | - | - | -
CDP-Diacylglycerol pyrophostatase (n-C14:0) | CDP-1,2-ditetradecanoylglycerol + H2O <=> 1,2-ditetradecanoyl-sn-glycerol 3-phosphate + CMP + H+ | cytosol | 3.6.1.26 | - | -
diacylglycerol kinase (n-C14:0) | ATP + 1,2-Diacyl-sn-glycerol ditetradecanoyl <=> ADP + 1,2-ditetradecanoyl-sn-glycerol 3-phosphate | cytosol | 2.7.1.107 | - | -
L-serine:tRNASec ligase (AMP-forming) | tRNA(Sec) + ATP + L-Serine <=> L-Seryl-tRNA(Sec) + 2 ADP + PPi + AMP | cytosol | 6.1.1.11 | nla:NLA_5980 | -
Udp-N-Acetyl-D-Galactosamine:D-Glucuronyl-N-Acetyl-1,3-Beta-D-Galactosaminylproteoglycan Beta-1,4-N-Acetylgalactosaminyltransferase | D-Glucuronyl-N-acetyl-1,3-beta-D-galactosaminylproteoglycan + UDP-N-acetyl-D-galactosamine <=> N-Acetyl-beta-D-galactosaminyl-1,4-beta-D-glucuronyl-N-acetyl-1,3- beta-D-galactosaminylproteoglycan + UDP | cytosol | 2.4.1.175 | ifl:C1H71_08995 or ag:BAC00523 | -
Alpha-D-Glucuronate:N-Acetyl-Beta-D-Galactosaminyl-(1->4)-Beta-D-Glucuronosyl-Proteoglycan 3-Beta-Glucuronosyltransferase | N-Acetyl-beta-D-galactosaminyl-(1->4)-beta-D- glucuronosylproteoglycan + UDPglucuronate <=> beta-D-Glucuronosyl-(1->3)-N-acetyl-beta-D-galactosaminyl-(1->4)- beta-D-glucuronosylproteoglycan + UDP | cytosol | 2.4.1.226 | ifl:C1H71_08995 or ag:BAC00523 | -
Dolichyl-Diphosphooligosaccharide:Protein-L-Asparagine Oligopolysaccharidotransferase | Protein asparagine + Oligosaccharide-PP-Dol <=> Glycoprotein with the oligosaccharide chain attached by N-glycosyl linkage to protein L-asparagine + Dolichyl diphosphate | cytosol | 2.4.1.119, 2.4.99.18 | nfn:NFRAN_1376 or nga:Ngar_c06000 | -
(Deoxyribonucleotide)n:5'-phospho-(deoxyribonucleotide)m ligase (AMP-forming) | DNA 5'-phosphate + ATP <=> DNA + PPi + AMP | cytosol | 6.5.1.1 | ppz:H045_08195 or nmp:NMBB_2353 or ppsy:AOC04_12150 | -
(Deoxyribonucleotide)n:5'-phospho-(deoxyribonucleotide)m ligase (AMP-forming, NMN-forming) | NAD + DNA 5'-phosphate <=> Nicotinamide ribonucleotide + AMP + DNA | cytosol | 6.5.1.2 | nmp:NMBB_2353 or rum:CK1_05510 or nla:NLA_15760 | -
R05511_c | cis-2-Chlorodienelactone + H2O => 2-Chloromaleylacetate + ADP | cytosol | 3.1.1.45 | aua:M673_10040 or xba:C7S18_18470 | -
ATP:N-acetyl-D-glucosamine 1-phosphotransferase | N-Acetyl-beta-D-glucosamine + ATP <=> 2-acetamido-2-deoxy-1-O-phosphonato-alpha-D-glucopyranose + ADP + H+ | cytosol | 2.7.1.162 | ret:RHE_CH00029 or pmz:HMPREF0659_A5818 or nla:NLA_19850 | -
NADH:(quinone-acceptor) oxidoreductase | Vitamin K + NADH + H+ <=> Reduced Vitamin K + NAD | cytosol | 1.6.5.2 | meth:MBMB1_1731 or esj:SJ05684_b55300 or dat:HRM2_16600 | -
rxn03282 | 5beta-Cholestane-3alpha,7alpha,26-triol + NAD <=> 3alpha,7alpha-Dihydroxy-5beta-cholestan-26-al + NADH + H+ | cytosol | 1.1.1.1 | std:SPPN_10495 | -
(FeFe)-hydrogenase | 2 Reducedferredoxin + 2 H+ <=> 2 Oxidizedferredoxin + H2 | cytosol | 1.12.7.2, 1.12.99.- | emi:Emin_1130 or ton:TON_1592 or thg:TCELL_1277 | -
2-oxoglutarate synthase | CO2 + H+ + Succinyl-CoA + Reducedferredoxin <=> CoA + 2-Oxoglutarate + Oxidizedferredoxin | cytosol | 1.2.7.3 | vdi:Vdis_2275 | -
rxn41598_c | 12 Reduced-ferredoxins + 40 H2O + 40 ATP + N2 <=> 12 Oxidized-ferredoxins + 40 ADP + 40 Phosphate + 2 NH3 + 26 H+ + 3 H2 | cytosol | 1.18.6.2 | - | -
Pled | 2 GTP <=> cdiGMP + 2 PPi + 2 H+ | cytosol | 2.7.7.65 | ark:D6B99_10460 or ccro:CMC5_062170 or pep:AQ505_20000 | -
Histidinol dehydrogenase | H2O + 2 NAD + L-Histidinol <=> 2 NADH + 3 H+ + L-Histidine | cytosol | 1.1.1.23 | nmi:NMO_1409 | -
[enzyme]-S-sulfanylcysteine:tRNA-uridine sulfurtransferase(ATP-hydrolysing) | tRNA uridine + C15812 + ATP <=> C15811 + tRNA containing s2U + PPi + AMP | cytosol | 2.8.1.4 | rxy:Rxyl_1354 or nma:NMA1744 or fph:Fphi_1863 | -
tRNA uridine 5-carboxymethylaminomethyl modification | Glycine + 5-Formyltetrahydrofolate + AH2 + tRNA containing s2U <=> Tetrahydrofolate + A + tRNA containing cnm5s2U + H2O | cytosol | - | nla:NLA_1530 or pbs:Plabr_2705 or aue:C5O00_11810 or ebm:SG0102_29950 or bbay:A4V04_10485 or nmm:NMBM01240149_0199 or rto:RTO_02530 or tle:Tlet_1410 or cnr:EB819_04770 or mho:MHO_4560 | -
Butanoyl Coa Acceptor 2 3 Oxidoreductase | Butyryl-CoA + A <=> Crotonyl-CoA + AH2 | cytosol | 1.3.8.1 | fnu:FN1424 | -
tRNA containing 5-carboxymethylaminomethyl-2-thiouridine:oxygenoxidoreductase | tRNA containing cnm5s2U + H2O + O2 <=> tRNA containing 5-aminomethyl-2-thiouridine + H2O2 + Glyoxalate | cytosol | 1.5.3.- | aqs:DKK66_00210 | -
S-adenosyl-L-methionine:tRNA 5-methylaminomethyl-2-thiouridinemethyltransferase | tRNA containing 5-aminomethyl-2-thiouridine + S-Adenosyl-L-methionine <=> tRNA containing 5-methylaminomethyl-2-thiouridylate + S-Adenosyl-homocysteine + H+ | cytosol | 2.1.1.61 | aqs:DKK66_00210 | -
S-adenosyl-L-methionine:rRNA (guanine-N2-)-methyltransferase | rRNA + S-Adenosyl-L-methionine <=> rRNA containing N2-methylguanine + S-Adenosyl-homocysteine | cytosol | 2.1.1.171, 2.1.1.172, 2.1.1.173 | hbu:Hbut_1330 or mec:Q7C_28 or crz:D1345_03505 or nla:NLA_0610 or dsf:UWK_00711 | -
S-Adenosyl-L-methionine:tRNA (guanine-N1-)-methyltransferase | S-Adenosyl-L-methionine + tRNA guanine <=> tRNA containing N1-methylguanine + S-Adenosyl-homocysteine + H+ | cytosol | - | nbg:DV706_10400 or nla:NLA_16430 | -
precorrin-6Y C5,15-methyltransferase (decarboxylating) | Cobalt-precorrin 6B + 2 S-Adenosyl-L-methionine <=> Cobalt-precorrin 8 + CO2 + 2 S-Adenosyl-homocysteine + H+ | cytosol | 2.1.1.132 | hpar:AL518_20325 | -
Malate Oxidase | O2 + L-Malate => H2O2 + Oxaloacetate | cytosol | 1.1.3.3 | nla:NLA_2270 or acti:UA75_05545 | -
(S)-2-Acetolactate pyruvate-lyase (carboxylating) | 2-Hydroxyethyl-ThPP + Pyruvate <=> (2S)-2-hydroxy-2-methyl-3-oxobutanoate + TPP | cytosol | 2.2.1.6 | rub:GBA63_11955 or nla:NLA_7060 or nla:NLA_7070 | -
(S)-2-Aceto-2-hydroxybutanoate pyruvate-lyase (carboxylating) | 2-Oxobutyrate + 2-Hydroxyethyl-ThPP <=> 2-Aceto-2-hydroxybutanoate + TPP | cytosol | 2.2.1.6 | rub:GBA63_11955 or nla:NLA_7060 or nla:NLA_7070 | -
2-Acetolactate pyruvate-lyase (carboxylating) | Pyruvate + 2-Hydroxyethyl-ThPP <=> TPP + ALCTT | cytosol | 2.2.1.6 | rub:GBA63_11955 or nla:NLA_7060 or nla:NLA_7070 | -
Glucose 6-Phosphate Dehydrogenase (G6P-A) | 6-O-phosphonato-alpha-D-glucopyranose + NADP <=> NADPH + H+ + 6-phospho-D-glucono-1-5-lactone | cytosol | 1.1.1.49 | nla:NLA_9260 | -
Hydrogen Sulfide Nadp Oxidoreductase | H2S + 3 H2O + NADP <=> NADPH + 5 H+ + Sulfite | cytosol | - | rpc:RPC_0660 or bmyc:DJ92_1849 or sse:Ssed_3767 or nmq:NMBM04240196_1011 or nme:NMB1151 | -
O3-Acetyl-L-serine acetate-lyase (adding hydrogen sulfide) | H2S2O3 + O-Acetyl-L-serine + trdrd <=> Acetate + H+ + Sulfite + L-Cysteine + trdox | cytosol | 2.5.1.47, 2.5.1.49 | nla:NLA_14670 or pfla:Pflav_073950 | -
rxn11118 | 2 L-Cysteine => 2 H+ + L-Cystine | cytosol | - | - | -
biotin-synthase--ala-L-producing | 2 S-Adenosyl-L-methionine + L-Cysteine + Dethiobiotin => L-Alanine + 2 L-Methionine + BIOT + 2 Deoxyadenosine | cytosol | - | - | -
Octanoyl [Acp] Sulfur Sulfurtransferase | 2 S + S-Adenosyl-L-methionine + Octanoyl-ACP <=> L-Methionine + 5'-Deoxyadenosine + Lipoyl-ACP + H+ | cytosol | - | nmp:NMBB_1297 | -
Protein N6 Octanoyl Lysine Sulfur Sulfurtransferase | Protein N6-(octanoyl)lysine + S-Adenosyl-L-methionine + 2 S <=> Protein N6-(lipoyl)lysine + L-Methionine + H+ + 5'-Deoxyadenosine | cytosol | - | nmp:NMBB_1297 | -
lipoate synthase | 2 S-Adenosyl-L-methionine + Octanoyl-ACP <=> 2 L-Methionine + 2 5'-Deoxyadenosine + Lipoyl-ACP | cytosol | - | - | -
Cofactor Pool | 0.005 Mn2+ + 0.005 BIOT + 0.005 PAN + 0.005 Pyridoxol + 0.005 Folate + 0.005 Nicotinamide + 0.005 ABEE + 0.005 Riboflavin + 0.005 Thiamin + 0.005 Co2+ + 0.005 Mg + 0.005 Na+ + 0.005 Ca2+ + 0.005 Fe2+ + 0.005 K+ + 0.005 Cl- + 0.005 Acetyl-CoA + 0.0005 CoA + 0.0005 FAD + 0.005 NAD + 0.005 NADH + 0.005 NADP + 0.005 NADPH + 0.005 ATP + 0.005 ADP + 0.5 Phosphate + 0.005 PPi + 0.005 GTP + 0.005 GDP => Cofactor Pool | cytosol | - | - | -
biotin synthase (ala-L producing) | L-Cysteine + Dethiobiotin => L-Alanine + 2 H+ + BIOT | cytosol | - | - | -
B-Galactosidase | D-Glucose + Galactose => LACT + H2O | cytosol | 3.2.1.108, 3.2.1.23 | nla:NLA_6390 | -
dTDPglucose 4-epimerase | dTDPglucose <=> dTDP-galactose | cytosol | 5.1.3.2 | nla:NLA_0350 | -
Dihydrolipoamide Dehydrogenase | NAD + Dihydrolipoamide <=> NADH + H+ + Lipoamide | cytosol | 1.8.1.4 | nmd:NMBG2136_0919 or nla:NLA_11770 or nmq:NMBM04240196_1205 | -
PYRUVATEDECARB-RXN | Pyruvate + H+ + Lipoamide => CO2 + S-Acetyldihydrolipoamide | cytosol | 1.2.4.1 | nla:NLA_11750 | -
3-Methyl-2-Oxobutanoate:Lipoamide Oxidoreductase(Decarboxylating And Acceptor-2-Methylpropanoylating) | H+ + 3-Methyl-2-oxobutanoate + Lipoamide => S-(2-Methylpropionyl)-dihydrolipoamide + CO2 | cytosol | 1.2.4.4 | phm:PSMK_10410 | -
2-oxoisovalerate dehydrogenase, putative / 3-methyl-2-oxobutanoate dehydrogenase, putative / branched-chain alpha-keto acid dehydrogenase E1 alpha subunit, putative | 2-Oxo-3-methylvalerate + H+ + Lipoamide <=> S-(2-Methylbutanoyl)-dihydrolipoamide + CO2 | cytosol | 1.2.4.4 | phm:PSMK_10410 | -
4-Methyl-2-Oxopentanoate:[Dihydrolipoyllysine-Residue (2-Methylpropanoyl)Transferase] Lipoyllysine 2-Oxidoreductase (Decarboxylating, Acceptor-2-Methylpropanoylating) | 4MOP + Lipoamide <=> S-(3-Methylbutanoyl)-dihydrolipoamide-E + CO2 | cytosol | 1.2.4.4 | phm:PSMK_10410 | -
tRNA-guanine:queuine tRNA-ribosyltransferase | Base Q + tRNA guanine <=> tRNA queuine + Guanine | cytosol | 2.4.2.29 | psf:PSE_3210 or nla:NLA_15150 | -
L-lysine:[tRNA(Ile2)]-cytidine34 ligase (AMP-forming) | [tRNA(Ile2)]-cytidine34 + L-Lysine + ATP <=> [tRNA(Ile2)]-lysidine34 + H2O + PPi + AMP | cytosol | 6.3.4.19 | nla:NLA_9780 or csc:Csac_1208 | -
3-octaprenyl-4-hydroxybenzoate carboxy-lyase | 2-Octaprenylphenol + CO2 => 3-Octaprenyl-4-hydroxybenzoate + ADP | cytosol | 4.1.1.- | nmp:NMBB_2221 or nla:NLA_5880 | -
Cellulose Synthase (Udp-Forming) | UDP-glucose <=> Cellulose + UDP | cytosol | 2.4.1.12 | vbo:CKY39_14645 | -
Methanol Hydrogen Peroxide Oxidoreductase | H2O2 + Methanol => Formaldehyde + 2 H2O | cytosol | 1.11.1.21, 1.11.1.6, 1.11.1.7 | nmp:NMBB_0235 | -
Fadh2:Nad+ Oxidoreductase | NADH + FAD + H+ <=> NAD + FADH2 | cytosol | 1.5.1.37 | nla:NLA_17890 or lje:BUE77_07795 | -
Reduced-Riboflavin:Nad+ Oxidoreductase | NADH + 2 H+ + Riboflavin <=> Reduced riboflavin + NAD | cytosol | 1.5.1.30, 1.5.1.41 | nla:NLA_17890 or lje:BUE77_07795 | -
O4 Succinyl L Homoserine Hydrogen Sulfide S 3 Amino 3 Carboxypropyl Transferase; O Succinyl L Homoserine Succinate Lyase Adding Hydrogen Sulfide | Thioether + O-Succinyl-L-homoserine <=> Succinate + Homocysteine | cytosol | - | nla:NLA_6780 | -
protoporphyrinogen oxidase (anaerobic) | 3 Fumarate + ProtoporphyrinogenIX <=> 3 Succinate + Protoporphyrin | cytosol | 1.3.3.4 | - | -
Ferrochelatase, mitochondrial | Protoporphyrin <=> Heme | cytosol | - | - | -
3'(2'),5'-BISPHOSPHATE-NUCLEOTIDASE-RXN | H2O + Adenosine 3-5-bisphosphate => Phosphate + AMP | cytosol | 3.1.3.7 | dal:Dalk_2742 or nma:NMA0635 | -
Aconitate Hydratase, Glyoxysome | Citrate <=> Isocitrate | cytosol | 4.2.1.3 | nla:NLA_7110 | -
4-(phosphonooxy)threonine:NAD oxidoreductase | NAD + 4-(Phosphonooxy)-threonine => NADH + CO2 + 3-Amino-2-oxopropyl phosphate | cytosol | 1.1.1.262 | nla:NLA_1550 | -
Cytochrome C Oxidase | O2 + 4 H+ + 4 Cytochrome c2+ <=> 2 H2O + 4 Cytochrome c3+ | cytosol | 1.7.2.1, 1.9.3.1 | hhy:Halhy_4875 or abs:AZOBR_p440047 or sdn:Sden_3517 | -
Starch Synthase | ADPglucose <=> ADP + Amylose | cytosol | 2.4.1.21 | pir:VN12_13245 | -
1.3.1.10-RXN | NADP + Acyl-[acyl-carrier protein] <=> trans-2,3-Dehydroacyl-[acyl-carrier protein] + NADPH + H+ | cytosol | 1.3.1.10, 1.3.1.104, 1.3.1.39 | nme:NMB0336 | -
Nicotinate Nucleotide Pyrophosphate Phosphoribosyltransferase Carboxylating | H+ + 5 PRPP + 3 Quinolinate => 13 CO + 6 PPi + 3 Nicotinate ribonucleotide | cytosol | - | ngo:NGO1565 | -
L-1-Pyrroline-3-hydroxy-5-carboxylate:NAD+ oxidoreductase | 3-Hydroxy-L-1-pyrroline-5-carboxylate + 2 H2O + NAD => (2S,4R)-2-amino-4-hydroxypentanedioate + NADH + ADP | cytosol | 1.5.1.12 | nla:NLA_4520 | -
L-1-Pyrroline-3-hydroxy-5-carboxylate:NADP+ oxidoreductase | 2 H2O + NADP + 3-Hydroxy-L-1-pyrroline-5-carboxylate => NADPH + ADP + (2S,4R)-2-amino-4-hydroxypentanedioate | cytosol | 1.5.1.12 | nla:NLA_4520 | -
UDP-glucose:ditrans,octacis-undecaprenyl-phosphate glucose phosphotransferase | (2Z,6Z,10Z,14Z,18Z,22Z,26Z,30Z,34E,38E)-3,7,11,15,19,23,27,31,35,39,43-undecamethyltetratetraconta-2,6,10,14,18,22,26,30,34,38,42-undecaen-1-yl phosphate + UDP-glucose <=> alpha-D-Glucopyranosyl-diphospho-ditrans,octacis-undecaprenol + UMP | cytosol | 2.7.8.31 | bfs:BF9343_2695 | -
Minor Teichoic Acid Synthesis (N=30) | 30 H2O + 30 UDP-glucose + 30 UDP-N-acetyl-D-galactosamine <=> tcam + 30 UDP + 60 H+ + 30 UMP | cytosol | - | - | -
TECA4S | H2O + 30 UDP-glucose + 30 UDP-N-acetyl-D-galactosamine <=> 30 UDP + 30 H+ + 30 UMP + tcam | cytosol | - | - | -
Monocarboxylic acid amide amidohydrolase | Monocarboxylic acid amide + H2O <=> NH3 + Carboxylic acid | cytosol | 3.5.1.4 | vei:Veis_0353 | -
CTP: 2-C-Methyl-D-erythritol 4-phosphate cytidylyltransferase | PPi + 4--cytidine5-diphospho-2-C-methyl-D-erythritol => 2-C-methyl-D-erythritol4-phosphate + ADP + CTP | cytosol | 2.7.7.60 | nla:NLA_7660 | -
CTP,CTP,ATP:tRNA cytidylyl,cytidylyl,adenylyltransferase | tRNA precursor + ATP + 2 CTP <=> tRNA with a 3' CCA end + 3 PPi | cytosol | 2.7.7.72 | bbat:Bdt_1797 or nla:NLA_10470 | -
ATP:tRNA adenylyltransferase | tRNA with a 3' CC + ATP <=> PPi + H+ + tRNA with a 3' CCA end | cytosol | 2.7.7.72 | bbat:Bdt_1797 or nla:NLA_10470 | -
CTP:tRNA cytidylyltransferase | CTP + tRNA precursor <=> tRNA with a 3' cytidine + PPi | cytosol | 2.7.7.72 | bbat:Bdt_1797 or nla:NLA_10470 | -
CTP:tRNA cytidylyltransferase | CTP + tRNA with a 3' cytidine <=> tRNA with a 3' CC + PPi + H+ | cytosol | 2.7.7.72 | bbat:Bdt_1797 or nla:NLA_10470 | -
RNA transcription | 0.5 CTP + 0.5 UTP + 2 ATP + 0.5 GTP + H2O => RNA transcription + 2 ADP + 2 Phosphate + PPi | cytosol | - | - | -
Plastoquinol:oxidized-plastocyanin oxidoreductase | Plastoquinol-9 + 2 Oxidized plastocyanin <=> Plastoquinone A + 2 Reduced plastocyanin + 2 H+ | cytosol | 1.10.9.1 | syw:SYNW1841 | -
Plastoquinol:oxidized-plastocyanin oxidoreductase | Plastoquinol-1 + 2 Oxidized plastocyanin <=> Plastoquinone-1 + 2 H+ + 2 Reduced plastocyanin | cytosol | 1.10.9.1 | syw:SYNW1841 | -
Atp:L-Selenomethione S-Adenosyltransferase | H2O + ATP + Selenomethionine <=> Se-Adenosylselenomethionine + Phosphate + PPi + H+ | cytosol | 2.5.1.6 | nla:NLA_17360 | -
acyl-CoA:malonyl-CoA C-acyltransferase (decarboxylating, oxoacyl- | Dihydromonacolin L => 11 NADPH + S-Adenosyl-L-methionine + Acetyl-CoA + 10 H+ + 8 Malonyl-CoA | cytosol | 2.3.1.161 | - | -
Acetyl-Coa Carboxylase (Biotin-Dependent) | Carboxybiotin-carboxyl-carrier protein + Acetyl-CoA <=> Malonyl-CoA + Holo-[carboxylase] | cytosol | 6.4.1.2 | nla:NLA_15630 or nla:NLA_9770 | -
acyl-CoA:malonyl-CoA C-acyltransferase(decarboxylating, oxoacyl- and enoyl-reducing and thioester-hydrolysing) | NADPH + Acetyl-CoA + H+ + Malonyl-CoA <=> 2 H2O + 2 NADP + 2 CoA + 2 CO2 + Higher fatty acid | cytosol | 2.3.1.85 | - | -
biotin carboxylase | ATP + H2CO3 + Holo-[carboxylase] <=> ADP + Phosphate + H+ + Carboxybiotin-carboxyl-carrier protein | cytosol | 6.3.4.14 | nla:NLA_18050 | -
Aminotransferase | L-Tryptophan + 4-methylthio 2-oxobutyrate => L-Methionine + p-hydroxyphenylpyruvate | cytosol | - | - | -
Sodium Pump | H2O [extracellular] + 2 K+ [extracellular] + 3 Na+ [extracellular] + ATP [cytosol] <=> 2 K+ [cytosol] + 3 Na+ [cytosol] + ADP [cytosol] + Phosphate [cytosol] + H+ [cytosol] | several | 3.6.3.9, 7.2.2.l | - | -
L-Arginine,NADPH:oxygen oxidoreductase (nitric-oxide-forming) | NADPH + 3 O2 + 2 L-Arginine => 2 H2O + NADP + H+ + 2 Citrulline + 2 NO | cytosol | 1.14.13.39 | - | -
JM_Cre_739 | <=> ADP + GTP | cytosol | - | - | -
myristoyl-UDP-glucosyltransferase (monoglucosyl) | 1,2-Diacyl-sn-glycerol ditetradecanoyl + UDP-glucose <=> UDP + Monoglucosyl-1,2 dimyristoylglycerol | cytosol | - | - | -
Lipid composition | 0.005 Phosphatidylglycerophosphate ditetradecanoyl + 0.005 Phosphatidylglycerophosphate dihexadecanoyl + 0.005 Phosphatidylglycerol dioctadecanoyl + 0.005 Diglucosyl-1,2 dipalmitoylglycerol + 0.005 Diglucosyl-1,2 dimyristoylglycerol + 0.005 Monoglucosyl-1,2 dipalmitoylglycerol + 0.005 Monoglucosyl-1,2 dimyristoylglycerol => Lipid | cytosol | - | - | -
myristoyl-UDP-glucosyltransferase (diglucosyl) | UDP-glucose + Monoglucosyl-1,2 dimyristoylglycerol <=> UDP + Diglucosyl-1,2 dimyristoylglycerol | cytosol | - | - | -
2-(S-Glutathionyl)acetyl chloride:glutathione R-transferase | GSH + 2-(S-Glutathionyl)acetyl chloride <=> 2-(S-Glutathionyl)acetyl glutathione | cytosol | 2.5.1.18 | - | -
Phosphatidylglycerol synthase (n-C18:0) | CDP-1,2-dioctadecanoylglycerol + Glycerol-3-phosphate <=> Phosphatidylglycerophosphate dioctadecanoyl + CMP | cytosol | 2.7.8.5 | - | -
phosphatidylglycerol phosphate phosphatase (n-C18:0) | H2O + Phosphatidylglycerophosphate dioctadecanoyl <=> Phosphate + H+ + Phosphatidylglycerol dioctadecanoyl | cytosol | 3.1.3.27 | - | -
Phosphatidylglycerol synthase (n-C16:0) | CDP-1,2-dihexadecanoylglycerol + Glycerol-3-phosphate <=> CMP + Phosphatidylglycerophosphate dihexadecanoyl | cytosol | 2.7.8.5 | - | -
DNA replication | dATP + 0.5 dCTP + TTP + 0.5 dGTP + 4 ATP + H2O => DNA replication + 4 ADP + 4 Phosphate + PPi | cytosol | - | - | -
mycothiol:NAD(P)+ oxidoreductase | NADH + H+ => 2 NAD | cytosol | 1.8.1.15 | - | -
Pyridoxal 5'-Phosphate Synthase (Glutamine Hydrolyzing) | NH3 + ribose-5-phosphate + Glyceraldehyde3-phosphate => 4 H2O + Phosphate + Pyridoxal phosphate + H+ | cytosol | 4.3.3.6 | - | -
Phosphatidylglycerol synthase (n-C14:0) | Glycerol-3-phosphate + CDP-1,2-ditetradecanoylglycerol <=> CMP + Phosphatidylglycerophosphate ditetradecanoyl | cytosol | 2.7.8.5 | - | -
CDP diacylglycerol inositon 3-phosphatidyltransferase | L-Inositol + CDP-1,2-dihexadecanoylglycerol <=> CMP + H+ + 1-Phosphatidyl-myo-inositol | cytosol | - | - | -
phospholipase C | 1-Phosphatidyl-myo-inositol + H2O <=> 1,2-Diacyl-sn-glycerol dihexadecanoyl + H+ + Inositol 1-phosphate | cytosol | - | - | -
palmitoyl-UDP-glucosyltransferase (monoglucosyl) | UDP-glucose + 1,2-Diacyl-sn-glycerol dihexadecanoyl <=> UDP + Monoglucosyl-1,2 dipalmitoylglycerol | cytosol | - | - | -
palmitoyl-UDP-glucosyltransferase (diglucosyl) | UDP-glucose + Monoglucosyl-1,2 dipalmitoylglycerol <=> UDP + Diglucosyl-1,2 dipalmitoylglycerol | cytosol | - | - | -

Genes: rpa:RPA0753, pmob:HG718_01310, taz:TREAZ_1731, trb:HB776_07385, sno:Snov_3279, roc:HF520_02550, non:NOS3756_29020, nla:NLA_4950, sxy:BE24_13110, rli:RLO149_c011420, nla:NLA_1530, pbs:Plabr_2705, aue:C5O00_11810, ebm:SG0102_29950, bbay:A4V04_10485, nmm:NMBM01240149_0199, rto:RTO_02530, tle:Tlet_1410, cnr:EB819_04770, mho:MHO_4560, nla:NLA_18550, nmi:NMO_0964, nla:NLA_5980, ifl:C1H71_08995, ag:BAC00523, nfn:NFRAN_1376, nga:Ngar_c06000, ppz:H045_08195, nmp:NMBB_2353, ppsy:AOC04_12150, aua:M673_10040, xba:C7S18_18470, hbu:Hbut_1330, mec:Q7C_28, crz:D1345_03505, nla:NLA_0610, dsf:UWK_00711, ret:RHE_CH00029, pmz:HMPREF0659_A5818, nla:NLA_19850, meth:MBMB1_1731, esj:SJ05684_b55300, dat:HRM2_16600, std:SPPN_10495, emi:Emin_1130, ton:TON_1592, thg:TCELL_1277, ark:D6B99_10460, ccro:CMC5_062170, pep:AQ505_20000, nmi:NMO_1409, rxy:Rxyl_1354, nma:NMA1744, fph:Fphi_1863, nla:NLA_2270, acti:UA75_05545, rub:GBA63_11955, nla:NLA_7060, nla:NLA_7070, nla:NLA_9260, rpc:RPC_0660, bmyc:DJ92_1849, sse:Ssed_3767, nmq:NMBM04240196_1011, nme:NMB1151, nla:NLA_15630, nla:NLA_9770, nla:NLA_6390, nmp:NMBB_1297, nla:NLA_0350, nmd:NMBG2136_0919, nla:NLA_11770, nmq:NMBM04240196_1205, nla:NLA_3450, mpz:Marpi_1870, nmq:NMBM04240196_0908, psf:PSE_3210, nla:NLA_15150, rum:CK1_05510, nla:NLA_15760, nbg:DV706_10400, nla:NLA_16430, hpar:AL518_20325, nla:NLA_9780, csc:Csac_1208, bbat:Bdt_1797, nla:NLA_10470, nmp:NMBB_2221, nla:NLA_5880, vbo:CKY39_14645, nmp:NMBB_0235, nla:NLA_17890, lje:BUE77_07795, nla:NLA_6780, dal:Dalk_2742, nma:NMA0635, vdi:Vdis_2275, nla:NLA_14670, pfla:Pflav_073950, nla:NLA_11750, nla:NLA_7110, nla:NLA_1550, hhy:Halhy_4875, abs:AZOBR_p440047, sdn:Sden_3517, pir:VN12_13245, nla:NLA_18050, aqs:DKK66_00210, nme:NMB0336, ngo:NGO1565, nla:NLA_4520, bfs:BF9343_2695, vei:Veis_0353, nla:NLA_7660, phm:PSMK_10410, syw:SYNW1841, fnu:FN1424, nla:NLA_17360, nla:NLA_1640